Vitamin B6 metabolism in Pyrococcus horikoshii (strain ATCC 700860 / DSM 12428 / JCM 9974 / NBRC 100139 / OT-3)
Subsystem of Path2Models BMID000000141033, a genome-scale metabolic model of Pyrococcus horikoshii (strain ATCC 700860 / DSM 12428 / JCM 9974 / NBRC 100139 / OT-3). It holds 2 reactions and 4 genes.
The model assigns no subsystems; reactions are grouped by the KEGG pathway of their KEGG reaction, so a group may be only a fragment of its pathway. Arrows are two-way because the pipeline did not curate directions.

reaction | equation | compartment | EC | gene rule | PMID
MNXR60414_i: Pyridoxal 5-phosphate synthase | H(+) + pyridoxal 5'-phosphate + 3 H2O + L-glutamate + phosphate <=> D-ribulose 5-phosphate(2-) + L-glutamine zwitterion + D-glyceraldehyde 3-phosphate | intracellular | 4.3.3.6 | pdxT or pdxS | -
MNXR239_i: O-Phospho-4-hydroxy-L-threonine phospho-lyase (adding water) | H2O + 4-(phosphonooxy)-L-threonine <=> 4-hydroxy-L-threonine + phosphate | intracellular | 4.2.3.1 | thrC or thrC or PH_RS07690 | -

Genes: pdxT, pdxS, thrC, PH_RS07690